A KEGG organism pathway
Organism: Buchnera aphidicola (Aphis glycines) (Prokaryotes > Bacteria > Enterobacteria > Buchnera)
The steps and any description are KEGG's general ones. This genome's genes are matched to them by orthology.

Reactions:
- Enzyme N6-(dihydrolipoyl)lysine => Enzyme N6-(lipoyl)lysine. Enzyme N6-(dihydrolipoyl)lysine + NAD+ <=> Enzyme N6-(lipoyl)lysine + NADH + H+ (R07618, EC 1.8.1.4). Catalysed by dihydrolipoyl dehydrogenase: IX46_01080.

The pathway described above: Valine, leucine and isoleucine degradation - Buchnera aphidicola (Aphis glycines)
KEGG pathway baph00280
Class: Metabolism > Amino acid metabolism
